Protein export - Streptococcus agalactiae NGBS572
KEGG pathway sagg03060
Organism: Streptococcus agalactiae NGBS572 (Prokaryotes > Bacteria > Bacilli > Streptococcus)
Derived from the reference map by orthology, which does not show that the pathway is active here.
Class: Genetic Information Processing > Folding, sorting and degradation

The protein export is the active transport of proteins from the cytoplasm to the exterior of the cell, or to the periplasmic compartment in Gram-negative bacteria. The sec dependent pathway is the general protein export system that transports newly synthesized proteins into or across the cell membrane. The translocation channel is formed from a conserved trimeric membrane protein complex, called the Sec61/SecY complex. The twin-arginine translocation (Tat) pathway is another protein transport system that transports folded proteins in bacteria, archaea, and chloroplasts. Many Tat systems comprise three functionally different membrane proteins, TatA, TatB, and TatC, but TatA and TatE seem to have overlapping functions, with TatA having by far the more important role.

Genes
* EN73_06825: preprotein translocase subunit SecY [K03076]
* EN73_00565: preprotein translocase subunit SecY [K03076]
* secE (EN73_09870): preprotein translocase subunit SecE [K03073]
* EN73_07320: preprotein translocase subunit SecG [K03075]
* EN73_09150: preprotein translocase subunit YajC [K03210]
* EN73_07885: membrane protein [K03217]
* EN73_02340: membrane protein [K03217]
* EN73_06805: preprotein translocase subunit SecA [K03070; EC 7.4.2.8]
* EN73_08265: preprotein translocase subunit SecA [K03070; EC 7.4.2.8]
* EN73_05195: signal recognition particle [K03106; EC 3.6.5.4]
* EN73_04080: cell division protein FtsY [K03110]
* EN73_05015: signal peptidase [K03100; EC 3.4.21.89]
* EN73_07010: signal peptidase [K03100; EC 3.4.21.89]
* EN73_08450: signal peptidase [K03100; EC 3.4.21.89]
* EN73_06730: lipoprotein signal peptidase [K03101; EC 3.4.23.36]
